Organism: Bos taurus
Category: Metabolic
Propagated by homology from PW041204

Description:
A triglyceride (TG, triacylglycerol, TAG, or triacylglyceride) is an ester derived from glycerol and three fatty acids. Triglycerides are the main constituents of body fat in humans and other animals, as well as vegetable fat. They are also present in the blood to enable the bidirectional transference of adipose fat and blood glucose from the liver, and are a major component of human skin oils (Wikipedia). De novo biosynthesis of triglycerides is also known as the phosphatidic acid pathway, and it is mainly associated with the liver and adipose tissue. All membrane-localized enzymes are coloured dark green in the image. First, dihydroxyacetone phosphate (or glycerone phosphate) from glycolysis is used by the cytosolic enzyme glycerol-3-phosphate dehydrogenase [NAD(+)] to synthesize sn-glycerol 3-phosphate. Second, the mitochondrial outer membrane enzyme glycerol-3-phosphate acyltransferase esterifies an acyl-group to the sn-1 position of sn-glycerol 3-phosphate to form 1-acyl-sn-glycerol 3-phosphate (lysophosphatidic acid or LPA). The next three steps are localized to the endoplasmic reticulum membrane. The enzyme 1-acyl-sn-glycerol-3-phosphate acyltransferase converts LPA into phosphatidic acid (1,2-diacyl-sn-glycerol 3-phosphate) by esterifying an acyl-group to the sn-2 position of the glycerol backbone. Next, magnesium-dependent phosphatidate phosphatase catalyzes the conversion of phosphatidic acid into diacylglycerol. Last, the enzyme diacylglycerol O-acyltransferase synthesizes triacylglycerol from diacylglycerol and a fatty acyl-CoA.

Steps:
1. NADH + Dihydroxyacetone phosphate + Hydrogen Ion => NAD + Glycerol 3-phosphate; catalyst: Glycerol-3-phosphate dehydrogenase [NAD(+)], cytoplasmic (GPD1)
2. Isoeicosanoyl-CoA + Glycerol 3-phosphate => Coenzyme A + LPA(i-20:0/0:0); catalyst: Dihydroxyacetone phosphate acyltransferase (GNPAT)
3. Transport: LPA(i-20:0/0:0) [Mitochondrial Outer Membrane] => LPA(i-20:0/0:0) [Endoplasmic Reticulum Membrane]
4. Anteisoheptadecanoyl-CoA + LPA(i-20:0/0:0) => Coenzyme A + PA(i-20:0/a-17:0); catalyst: 1-acyl-sn-glycerol-3-phosphate acyltransferase alpha (AGPAT1)
5. Water + PA(i-20:0/a-17:0) => DG(i-20:0/a-17:0/0:0) + Phosphate; catalyst: Lipin 1 (LPIN1)
6. Isotetracosanoyl-CoA + DG(i-20:0/a-17:0/0:0) => Coenzyme A + TG(i-20:0/a-17:0/i-24:0); catalyst: Diacylglycerol O-acyltransferase 1 (DGAT1)

Linked pathways:
Glycolysis via Dihydroxyacetone phosphate

Proteins:
Glycerol-3-phosphate dehydrogenase [NAD(+)], cytoplasmic (GPD1, Q5EA88); Dihydroxyacetone phosphate acyltransferase (GNPAT, A4IF87); Lipin 1 (LPIN1, E1BPE8); Diacylglycerol O-acyltransferase 1 (DGAT1, Q8MK44); 1-acyl-sn-glycerol-3-phosphate acyltransferase alpha (AGPAT1, Q95JH2)

Metabolites:
Anteisoheptadecanoyl-CoA; Coenzyme A; DG(i-20:0/a-17:0/0:0); Dihydroxyacetone phosphate; Glycerol 3-phosphate; Hydrogen Ion; Isoeicosanoyl-CoA; Isotetracosanoyl-CoA; LPA(i-20:0/0:0); NAD; NADH; PA(i-20:0/a-17:0); Phosphate; TG(i-20:0/a-17:0/i-24:0); Water

References:
PMID 8944226

Pathway: De Novo Triacylglycerol Biosynthesis TG(i-20:0/a-17:0/i-24:0) (SMP0111192, PW112235)